One subsystem of AGORA2 Streptococcus agalactiae CCUG 39096 A, a genome-scale metabolic model of Streptococcus agalactiae CCUG 39096 A, version 2.01: 5 reactions and 6 genes.

1. L-Glutamate 5-Semialdehyde Dehydratase (Spontaneous)
   L-Glutamate 5-semialdehyde → 1-Pyrroline-5-carboxylate + Water + proton  (cytosol)

2. Glycine Amidinotransferase, Cytosolic, EC 2.1.4.1
   L-arginine + Glycine ⇌ guanidinoacetic acid + Ornithine  (cytosol)
   Genes: SAG0067_RS120110 or SAG0067_RS111770 or fsa [WP_000873297.1] or SAG0067_RS112135

3. ornithine carbamoyltransferase, EC 2.1.3.3
   Carbamoyl phosphate + Ornithine ⇌ L-citrulline + proton + hydrogenphosphate  (cytosol)
   Genes: 1154816.3.126_21.peg or 1154816.3.188_21.peg

4. Ornithine Decarboxylase, EC 4.1.1.17
   proton + Ornithine → Carbon dioxide + Putrescine  (cytosol)

5. Spermidine Synthase, EC 2.5.1.16
   S-Adenosylmethioninamine + Putrescine → 5-Methylthioadenosine + proton + Spermidine  (cytosol)

Subsystem: Urea cycle